L-phenylalanine biosynthesis I in Ectocarpus
Subsystem of 16bestgem Ectocarpus sp7, a genome-scale metabolic model of Ectocarpus. It holds 3 reactions and 9 genes.

1. Chorismate pyruvatemutase
   chorismate ⇌ prephenate  (cytosol)
   Genes: Ec_01_007700_1

2. Prephenate hydro-lyase (decarboxylating)
   H+ + prephenate ⇌ 3-phenyl-2-oxopropanoate + H2O + CO2  (cytosol)
   Genes: (Ec_07_004110_1) or (Ec_09_000050_1) or (Ec_23_003500_1)

3. L-Phenylalanine:2-oxoglutarate aminotransferase
   L-phenylalanine + 2-oxoglutarate ⇌ 3-phenyl-2-oxopropanoate + L-glutamate  (cytosol)
   Genes: (Ec_03_003270_1) or (Ec_23_003500_1) or (Ec_27_003130_1) or (Ec_09_004540_1) or (Ec_06_001940_1) or (Ec_14_005830_1)